Lactobacillus kunkeei strain Fhon2 (Tjmoutinho/Lactobacillus): Fatty acid elongation
Organism: Apilactobacillus kunkeei
6 reactions and 1 gene.
The model file names no subsystems; reactions are grouped by the subsystem or pathway that their identifiers have in BiGG, VMH, KEGG or MetaCyc, so a group may be only a fragment of its pathway.

1. Hexanoyl-CoA:acetyl-CoA C-acyltransferase (rxn03248_c), EC 2.3.1.16
   Acetyl-CoA + Hexanoyl-CoA ⇌ CoA + 3-Oxooctanoyl-CoA  (cytosol)
   Genes: 148814_._7_._peg_._72

2. Octanoyl-CoA:acetyl-CoA C-acyltransferase (rxn02680_c), EC 2.3.1.16
   Acetyl-CoA + Octanoyl-CoA ⇌ CoA + 3-Oxodecanoyl-CoA  (cytosol)
   Genes: 148814_._7_._peg_._72

3. myristoyl-CoA:acetylCoA C-myristoyltransferase (rxn02804_c), EC 2.3.1.155, 2.3.1.16
   Acetyl-CoA + Myristoyl-CoA ⇌ CoA + 3-Oxopalmitoyl-CoA  (cytosol)
   Genes: 148814_._7_._peg_._72

4. Decanoyl-CoA:acetyl-CoA C-acyltransferase (rxn03243_c), EC 2.3.1.16
   Acetyl-CoA + Decanoyl-CoA ⇌ CoA + 3-Oxododecanoyl-CoA  (cytosol)
   Genes: 148814_._7_._peg_._72

5. butanoyl-CoA:acetyl-CoA C-butanoyltransferase (rxn00874_c), EC 2.3.1.16, 2.3.1.9
   Acetyl-CoA + Butyryl-CoA ⇌ CoA + 3-Oxohexanoyl-CoA  (cytosol)
   Genes: 148814_._7_._peg_._72 or 148814_._7_._peg_._72

6. Lauroyl-CoA:acetyl-CoA C-acyltransferase (rxn06510_c), EC 2.3.1.16
   Acetyl-CoA + Lauroyl-CoA ⇌ CoA + 3-Oxotetradecanoyl-CoA  (cytosol)
   Genes: 148814_._7_._peg_._72